Model Exported from COBRA Toolbox (ssbio/Treponema_pallidum_Nichols): Biotin metabolism
Organism: an organism or community that the file does not name
3 reactions and 1 gene.
The model file names no subsystems; reactions are grouped by the subsystem or pathway that their identifiers have in BiGG, VMH, KEGG or MetaCyc, so a group may be only a fragment of its pathway.

1. Biotin:CoA ligase (AMP-forming), EC 6.2.1.11, 6.3.4.10, 6.3.4.11, 6.3.4.9, 6.3.4.15
   ATP + BIOT => PPi + Biotinyl-5-AMP  (cytosol)
   Genes: TPANIC_RS01745

2. Biotinyl-5'-AMP:apo-[carboxylase] ligase (AMP-forming), EC 6.3.4.10, 6.3.4.11, 6.3.4.15, 6.3.4.9
   Biotinyl-5-AMP + Apo-[carboxylase] => H+ + AMP + Holo-[carboxylase]  (cytosol)
   Genes: TPANIC_RS01745

3. Biotinyl-5'-AMP:apo-[carboxylase] ligase (AMP-forming), EC 6.3.4.10, 6.3.4.11, 6.3.4.15, 6.3.4.9
   H+ + AMP + Holo-[carboxylase] => Biotinyl-5-AMP + Apo-[carboxylase]  (cytosol)
   Genes: TPANIC_RS01745